28137.14 (emmamglass/Bacterial_Pathogens_GENRE_Database): Galactose metabolism
Organism: Prevotella veroralis
20 reactions and 14 genes.
The model file names no subsystems; reactions are grouped by the subsystem or pathway that their identifiers have in BiGG, VMH, KEGG or MetaCyc, so a group may be only a fragment of its pathway.
Identifiers like pfus:ADJ77_07260 are KEGG genes, often of other species, which seem to stand in for this genome's matching genes.

- Galactosylglycerol + H2O ⇌ Glycerol + Galactose in the cytosol. Galactosylglycerol Galactohydrolase (EC 3.2.1.22), encoded by pfus:ADJ77_07260 or poc:NCTC13071_01506 or rdp:RD2015_1133.
- Manninotriose + H2O ⇌ Galactose + Melibiose in the cytosol. Manninotriose Galactohydrolase (EC 3.2.1.22), encoded by pfus:ADJ77_07260 or poc:NCTC13071_01506 or rdp:RD2015_1133.
- Melibiitol + H2O ⇌ Sorbitol + Galactose in the cytosol. Melibiitol Galactohydrolase (EC 3.2.1.22), encoded by pfus:ADJ77_07260 or poc:NCTC13071_01506 or rdp:RD2015_1133.
- Epimelibiose + H2O ⇌ D-Mannose + Galactose in the cytosol. Epimelibiose Galactohydrolase (EC 3.2.1.22), encoded by pfus:ADJ77_07260 or poc:NCTC13071_01506 or rdp:RD2015_1133.
- Galactinol + H2O ⇌ L-Inositol + Galactose in the cytosol. 3-O-Alpha-D-Galactosyl-1D-Myo-Inositol Galactohydrolase (EC 3.2.1.22), encoded by pfus:ADJ77_07260 or poc:NCTC13071_01506 or rdp:RD2015_1133.
- ATP + Galactose ⇌ D-Galactose 1-phosphate + ADP + H+ in the cytosol. ATP:D-galactose 1-phosphotransferase (EC 2.7.1.6), encoded by pfus:ADJ77_07865.
- Melibiose + H2O ⇌ alpha-D-Galactose + ALPHA-D-GLUCOSE in the cytosol. Melibiose Galactohydrolase (EC 3.2.1.22), encoded by pfus:ADJ77_07260 or poc:NCTC13071_01506 or rdp:RD2015_1133.
- Melitose + H2O ⇌ Sucrose + alpha-D-Galactose in the cytosol. R06070 (EC 3.2.1.-, 3.2.1.22), encoded by pfus:ADJ77_07260 or poc:NCTC13071_01506 or rdp:RD2015_1133.
- H2O + Sucrose ⇌ D-Fructose + ALPHA-D-GLUCOSE in the cytosol. Sucrose Alpha-Glucohydrolase (EC 3.2.1.10, 3.2.1.20, 3.2.1.26), encoded by pje:CRM71_00525.
- H2O + Stachyose ⇌ D-Fructose + Manninotriose in the cytosol. Stachyose Fructohydrolase (EC 3.2.1.26), encoded by pje:CRM71_00525.
- H2O + Melitose ⇌ D-Fructose + Melibiose in the cytosol. Raffinose Fructohydrolase (EC 3.2.1.26), encoded by pje:CRM71_00525.
- beta-Lactose + H2O ⇌ beta D-Galactose + ALPHA-D-GLUCOSE in the cytosol. Lactose galactohydrolase (EC 3.2.1.108), encoded by pfus:ADJ77_01075 or alus:STSP2_02529 or pmz:HMPREF0659_A6982 or lrs:PX52LOC_03356.
- Stachyose + H2O ⇌ Melitose + alpha-D-Galactose in the cytosol. R03634 (EC 3.2.1.22), encoded by pfus:ADJ77_07260 or poc:NCTC13071_01506 or rdp:RD2015_1133.
- H2O → beta D-Galactose in the cytosol. Galactan Galactohydrolase (EC 3.2.1.145, 3.2.1.23), encoded by pfus:ADJ77_01075 or alus:STSP2_02529 or pmz:HMPREF0659_A6982 or peo:AS203_00175 or lrs:PX52LOC_03356.
- D-Tagatose 6-phosphate + CTP ⇌ D-Tagatose 1,6-biphosphate + H+ + CDP in the cytosol. CTP:D-Tagatose 6-phosphate 1-phosphotransferase (EC 2.7.1.11), encoded by pfus:ADJ77_11135.
- ITP + D-Tagatose 6-phosphate ⇌ H+ + IDP + D-Tagatose 1,6-biphosphate in the cytosol. ITP:D-Tagatose 6-phosphate 1-phosphotransferase (EC 2.7.1.11), encoded by pfus:ADJ77_11135.
- UTP + D-Tagatose 6-phosphate ⇌ UDP + H+ + D-Tagatose 1,6-biphosphate in the cytosol. UTP:D-Tagatose 6-phosphate 1-phosphotransferase (EC 2.7.1.11), encoded by pfus:ADJ77_11135.
- ATP + D-Tagatose 6-phosphate ⇌ ADP + H+ + D-Tagatose 1,6-biphosphate in the cytosol. ATP:D-tagatose-6-phosphate 1-phosphotransferase (EC 2.7.1.11, 2.7.1.144, 2.7.1.56), encoded by pfus:ADJ77_11135.
- UDP-glucose ⇌ UDP-galactose in the cytosol. 4-epimerase (EC 5.1.3.2), encoded by pfus:ADJ77_09485 or bvs:BARVI_07710.
- UDP-galactose ⇌ UDP-D-galacto-1,4-furanose in the cytosol. UDP-D-galactopyranose furanomutase (EC 5.4.99.9), encoded by pfus:ADJ77_02755.

Genes: pfus:ADJ77_07260, poc:NCTC13071_01506, rdp:RD2015_1133, pfus:ADJ77_01075, alus:STSP2_02529, pmz:HMPREF0659_A6982, peo:AS203_00175, lrs:PX52LOC_03356, pfus:ADJ77_07865, pfus:ADJ77_02755, pfus:ADJ77_11135, pje:CRM71_00525, pfus:ADJ77_09485, bvs:BARVI_07710